cvulgaris_SEED_model (BioSystemsUM/merlinv4_paper): thioredoxin pathway
Organism: an organism or community that the file does not name
3 reactions and 4 genes.
The model file names no subsystems; reactions are grouped by the subsystem or pathway that their identifiers have in BiGG, VMH, KEGG or MetaCyc, so a group may be only a fragment of its pathway.

- NADPH + Ox-Thioredoxin => NADP + H+ + Red-Thioredoxin in the cytosol_0. NADPH thioredoxin reductase (EC 1.8.1.9), encoded by genemark_Scaffold_123-abinit-gene-0.59-mRNA-1 or maker_Scaffold_570-augustus-gene-0.51-mRNA-1 or maker_Scaffold_2315-augustus-gene-0.9-mRNA-1 or maker_Scaffold_234-snap-gene-0.216-mRNA-1.
- NADPH + Ox-Thioredoxin => NADP + H+ + Red-Thioredoxin in the stroma_0. NADPH thioredoxin reductase d0 (EC 1.8.1.9), encoded by maker_Scaffold_570-augustus-gene-0.51-mRNA-1 or genemark_Scaffold_123-abinit-gene-0.59-mRNA-1 or maker_Scaffold_234-snap-gene-0.216-mRNA-1 or maker_Scaffold_2315-augustus-gene-0.9-mRNA-1.
- NADPH + Ox-Thioredoxin => NADP + H+ + Red-Thioredoxin in the mitochondria_0. NADPH thioredoxin reductase m0 (EC 1.8.1.9), encoded by maker_Scaffold_2315-augustus-gene-0.9-mRNA-1 or maker_Scaffold_234-snap-gene-0.216-mRNA-1 or maker_Scaffold_570-augustus-gene-0.51-mRNA-1 or genemark_Scaffold_123-abinit-gene-0.59-mRNA-1.

Genes: genemark_Scaffold_123-abinit-gene-0.59-mRNA-1, maker_Scaffold_570-augustus-gene-0.51-mRNA-1, maker_Scaffold_2315-augustus-gene-0.9-mRNA-1, maker_Scaffold_234-snap-gene-0.216-mRNA-1